One subsystem of NM10 (wtscott31/megasphaera-mjr8396c-gem), a genome-scale metabolic model of an organism or community that the file does not name: 3 reactions and 1 gene.

1. N-Acetyl-D-glucosamine-6-phosphate amidohydrolase, EC 3.5.1.25
   H2O + N-Acetyl-D-glucosamine 6-phosphate -> Acetate + D-Glucosamine phosphate  (cytosol)
   Genes: APHY01000001_1_37
   KEGG R02059; MetaNetX MNXR95528

2. N-Acetyl-D-galactosamine 6-phosphate amidohydrolase, EC 3.5.1.25
   H2O + N-Acetyl-D-galactosamine 6-phosphate <-> Acetate + D-Galactosamine 6-phosphate  (cytosol)
   Genes: APHY01000001_1_37
   KEGG R05168; MetaNetX MNXR109369

3. ATP:D-tagatose-6-phosphate 1-phosphotransferase, EC 2.7.1.56
   ATP + D-Tagatose 6-phosphate -> H+ + ADP + D-Tagatose 1,6-biphosphate  (cytosol)
   KEGG R03236; MetaNetX MNXR102509

Subsystem: N-acetyl-D-galactosamine degradation